10-trans-heptadecenoyl-CoA degradation (MFE-dependent, yeast) in an organism or community that the file does not name
Subsystem of filtered-Reactions.tbl (DriesClose/Validation-PaRMMoSaHN), a genome-scale metabolic model of an organism or community that the file does not name. It holds 19 reactions and 2 genes.

1. Succinyl-CoA:acetyl-CoA C-acyltransferase (rxn00598_c0), EC 2.3.1.9, 2.3.1.16
   CoA + 3-Oxoadipyl-CoA => Acetyl-CoA + Succinyl-CoA  (cytosol)
   Genes: BCPNCO_14705 or BCPNCO_19510

2. acetyl-CoA:propanoyl-CoA 2-C-acetyltransferase (rxn00676_c0), EC 2.3.1.9, 2.3.1.16
   Acetyl-CoA + Propionyl-CoA <=> CoA + 2-Methylacetoacetyl-CoA  (cytosol)
   Genes: BCPNCO_14705 or BCPNCO_19510

3. butanoyl-CoA:acetyl-CoA C-butanoyltransferase (rxn00874_c0), EC 2.3.1.9, 2.3.1.16
   Acetyl-CoA + Butyryl-CoA <=> CoA + 3-Oxohexanoyl-CoA  (cytosol)
   Genes: BCPNCO_14705 or BCPNCO_19510

4. Octanoyl-CoA:acetyl-CoA C-acyltransferase (rxn02680_c0), EC 2.3.1.9, 2.3.1.16
   Acetyl-CoA + Octanoyl-CoA <=> CoA + 3-Oxodecanoyl-CoA  (cytosol)
   Genes: BCPNCO_14705 or BCPNCO_19510

5. myristoyl-CoA:acetylCoA C-myristoyltransferase (rxn02804_c0), EC 2.3.1.9, 2.3.1.16
   Acetyl-CoA + Myristoyl-CoA <=> CoA + 3-Oxopalmitoyl-CoA  (cytosol)
   Genes: BCPNCO_14705 or BCPNCO_19510

6. Decanoyl-CoA:acetyl-CoA C-acyltransferase (rxn03243_c0), EC 2.3.1.9, 2.3.1.16
   Acetyl-CoA + Decanoyl-CoA <=> CoA + 3-Oxododecanoyl-CoA  (cytosol)
   Genes: BCPNCO_14705 or BCPNCO_19510

7. Hexanoyl-CoA:acetyl-CoA C-acyltransferase (rxn03248_c0), EC 2.3.1.9, 2.3.1.16
   Acetyl-CoA + Hexanoyl-CoA <=> CoA + 3-Oxooctanoyl-CoA  (cytosol)
   Genes: BCPNCO_14705 or BCPNCO_19510

8. rxn03796 (rxn03796_c0), EC 2.3.1.9, 2.3.1.16
   CoA + Benzoyl acetyl-CoA <=> H+ + Acetyl-CoA + Benzoyl-CoA  (cytosol)
   Genes: BCPNCO_14705 or BCPNCO_19510

9. Acyl-CoA:acetyl-CoA C-acyltransferase (rxn05831_c0), EC 2.3.1.9, 2.3.1.16
   Acetyl-CoA + Acyl-CoA <=> CoA + 3-Oxoacyl-CoA  (cytosol)
   Genes: BCPNCO_14705 or BCPNCO_19510

10. Lauroyl-CoA:acetyl-CoA C-acyltransferase (rxn06510_c0), EC 2.3.1.9, 2.3.1.16
   Acetyl-CoA + Lauroyl-CoA <=> CoA + 3-Oxotetradecanoyl-CoA  (cytosol)
   Genes: BCPNCO_14705 or BCPNCO_19510

11. rxn07681 (rxn07681_c0), EC 2.3.1.9, 2.3.1.16
   Acetyl-CoA + OPC6-CoA <=> CoA + 3-Oxo-OPC8-CoA  (cytosol)
   Genes: BCPNCO_14705 or BCPNCO_19510

12. rxn07685 (rxn07685_c0), EC 2.3.1.9, 2.3.1.16
   Acetyl-CoA + OPC4-CoA <=> CoA + 3-Oxo-OPC6-CoA  (cytosol)
   Genes: BCPNCO_14705 or BCPNCO_19510

13. rxn07689 (rxn07689_c0), EC 2.3.1.9, 2.3.1.16
   Acetyl-CoA + (+)-7-Isojasmonic acid CoA <=> CoA + 3-Oxo-OPC4-CoA  (cytosol)
   Genes: BCPNCO_14705 or BCPNCO_19510

14. rxn07727 (rxn07727_c0), EC 2.3.1.9, 2.3.1.16
   Acetyl-CoA + (4Z,7Z,10Z,13Z,16Z,19Z)-Docosahexaenoyl-CoA <=> CoA + (6Z,9Z,12Z,15Z,18Z,21Z)-3-Oxotetracosahexa-6,9,12,15,18,21-enoyl-CoA  (cytosol)
   Genes: BCPNCO_14705 or BCPNCO_19510

15. rxn07743 (rxn07743_c0), EC 2.3.1.9, 2.3.1.16
   Acetyl-CoA + (4Z,7Z,10Z,13Z,16Z)-Docosapentaenoyl-CoA <=> CoA + (6Z,9Z,12Z,15Z,18Z)-3-Oxotetracosapenta-6,9,12,15,18-enoyl-CoA  (cytosol)
   Genes: BCPNCO_14705 or BCPNCO_19510

16. 7-methyl-3-oxo-6-octenoyl-CoA:acetyl-CoA C-acyltransferase (rxn07880_c0), EC 2.3.1.9, 2.3.1.16
   CoA + 7-Methyl-3-oxo-6-octenoyl-CoA <=> Acetyl-CoA + 5-Methylhex-4-enoyl-CoA  (cytosol)
   Genes: BCPNCO_14705 or BCPNCO_19510

17. 3-methylcrotonyl-CoA:acetyl-CoA C-acyltransferase (rxn07884_c0), EC 2.3.1.9, 2.3.1.16
   CoA + 5-Methyl-3-oxo-4-hexenoyl-CoA <=> H+ + Acetyl-CoA + Dimethylacryloyl-CoA  (cytosol)
   Genes: BCPNCO_14705 or BCPNCO_19510

18. acetyl-CoA C-acyltransferase, putative / 3-ketoacyl-CoA thiolase, putative (rxn03288_c0), EC 2.3.1.9, 2.3.1.16
   CoA + 3alpha,7alpha-Dihydroxy-5beta-24-oxocholestanoyl-CoA => Propionyl-CoA + Chenodeoxyglycocholoyl-CoA  (cytosol)
   Genes: BCPNCO_14705 or BCPNCO_19510

19. 3-ketoacyl-CoA thiolase (rxn08767_c0), EC 2.3.1.9, 2.3.1.16
   CoA + 3-Oxostearoyl-CoA => H+ + Acetyl-CoA + Palmitoyl-CoA  (cytosol)
   Genes: BCPNCO_14705 or BCPNCO_19510

Genes: BCPNCO_14705, BCPNCO_19510